One subsystem of Model Exported from COBRA Toolbox (hongzhonglu/yeast_GEM_multi_omics_analysis), a genome-scale metabolic model of Saccharomyces cerevisiae S288C: 32 reactions and 2 genes.

- diglyceride (1-16:0, 2-16:1) (s_2967) ⇌ diglyceride (1-16:0, 2-16:1) (s_2996) in the cytoplasm. diglyceride (1-16:0, 2-16:1) transport, ER membrane-Golgi membrane, no gene assigned.
- diglyceride (1-16:1, 2-16:1) (s_2969) ⇌ diglyceride (1-16:1, 2-16:1) (s_3000) in the cytoplasm. diglyceride (1-16:1, 2-16:1) transport, ER membrane-Golgi membrane, no gene assigned.
- diglyceride (1-18:0, 2-16:1) (s_2971) ⇌ diglyceride (1-18:0, 2-16:1) (s_3004) in the cytoplasm. diglyceride (1-18:0, 2-16:1) transport, ER membrane-Golgi membrane, no gene assigned.
- diglyceride (1-18:1, 2-16:1) (s_2973) ⇌ diglyceride (1-18:1, 2-16:1) (s_3008) in the cytoplasm. diglyceride (1-18:1, 2-16:1) transport, ER membrane-Golgi membrane, no gene assigned.
- diglyceride (1-16:0, 2-18:1) (s_2968) ⇌ diglyceride (1-16:0, 2-18:1) (s_2998) in the cytoplasm. diglyceride (1-16:0, 2-18:1) transport, ER membrane-Golgi membrane, no gene assigned.
- diglyceride (1-16:1, 2-18:1) (s_2970) ⇌ diglyceride (1-16:1, 2-18:1) (s_3002) in the cytoplasm. diglyceride (1-16:1, 2-18:1) transport, ER membrane-Golgi membrane, no gene assigned.
- diglyceride (1-18:0, 2-18:1) (s_2972) ⇌ diglyceride (1-18:0, 2-18:1) (s_3006) in the cytoplasm. diglyceride (1-18:0, 2-18:1) transport, ER membrane-Golgi membrane, no gene assigned.
- diglyceride (1-18:1, 2-18:1) (s_2974) ⇌ diglyceride (1-18:1, 2-18:1) (s_3010) in the cytoplasm. diglyceride (1-18:1, 2-18:1) transport, ER membrane-Golgi membrane, no gene assigned.
- phosphatidate (1-16:0, 2-16:1) (s_2954) ⇌ phosphatidate (1-16:0, 2-16:1) (s_2993) in the cytoplasm. phosphatidate (1-16:0, 2-16:1) transport, ER membrane-Golgi membrane, no gene assigned.
- phosphatidate (1-16:1, 2-16:1) (s_2956) ⇌ phosphatidate (1-16:1, 2-16:1) (s_2999) in the cytoplasm. phosphatidate (1-16:1, 2-16:1) transport, ER membrane-Golgi membrane, no gene assigned.
- phosphatidate (1-18:0, 2-16:1) (s_2958) ⇌ phosphatidate (1-18:0, 2-16:1) (s_3003) in the cytoplasm. phosphatidate (1-18:0, 2-16:1) transport, ER membrane-Golgi membrane, no gene assigned.
- phosphatidate (1-18:1, 2-16:1) (s_2960) ⇌ phosphatidate (1-18:1, 2-16:1) (s_3007) in the cytoplasm. phosphatidate (1-18:1, 2-16:1) transport, ER membrane-Golgi membrane, no gene assigned.
- phosphatidate (1-16:0, 2-18:1) (s_2955) ⇌ phosphatidate (1-16:0, 2-18:1) (s_2997) in the cytoplasm. phosphatidate (1-16:0, 2-18:1) transport, ER membrane-Golgi membrane, no gene assigned.
- phosphatidate (1-16:1, 2-18:1) (s_2957) ⇌ phosphatidate (1-16:1, 2-18:1) (s_3001) in the cytoplasm. phosphatidate (1-16:1, 2-18:1) transport, ER membrane-Golgi membrane, no gene assigned.
- phosphatidate (1-18:0, 2-18:1) (s_2959) ⇌ phosphatidate (1-18:0, 2-18:1) (s_3005) in the cytoplasm. phosphatidate (1-18:0, 2-18:1) transport, ER membrane-Golgi membrane, no gene assigned.
- phosphatidate (1-18:1, 2-18:1) (s_2961) ⇌ phosphatidate (1-18:1, 2-18:1) (s_3009) in the cytoplasm. phosphatidate (1-18:1, 2-18:1) transport, ER membrane-Golgi membrane, no gene assigned.
- 1-phosphatidyl-1D-myo-inositol (1-16:0, 2-16:1) (s_3118) ⇌ 1-phosphatidyl-1D-myo-inositol (1-16:0, 2-16:1) (s_3358) in the cytoplasm. 1-phosphatidyl-1D-myo-inositol (1-16:0, 2-16:1) transport, ER membrane-Golgi membrane, no gene assigned.
- 1-phosphatidyl-1D-myo-inositol (1-16:1, 2-16:1) (s_3119) ⇌ 1-phosphatidyl-1D-myo-inositol (1-16:1, 2-16:1) (s_3362) in the cytoplasm. 1-phosphatidyl-1D-myo-inositol (1-16:1, 2-16:1) transport, ER membrane-Golgi membrane, no gene assigned.
- 1-phosphatidyl-1D-myo-inositol (1-18:0, 2-16:1) (s_3120) ⇌ 1-phosphatidyl-1D-myo-inositol (1-18:0, 2-16:1) (s_3364) in the cytoplasm. 1-phosphatidyl-1D-myo-inositol (1-18:0, 2-16:1) transport, ER membrane-Golgi membrane, no gene assigned.
- 1-phosphatidyl-1D-myo-inositol (1-18:1, 2-16:1) (s_3121) ⇌ 1-phosphatidyl-1D-myo-inositol (1-18:1, 2-16:1) (s_3366) in the cytoplasm. 1-phosphatidyl-1D-myo-inositol (1-18:1, 2-16:1) transport, ER membrane-Golgi membrane, no gene assigned.
- 1-phosphatidyl-1D-myo-inositol (1-16:0, 2-18:1) (s_3122) ⇌ 1-phosphatidyl-1D-myo-inositol (1-16:0, 2-18:1) (s_3368) in the cytoplasm. 1-phosphatidyl-1D-myo-inositol (1-16:0, 2-18:1) transport, ER membrane-Golgi membrane, no gene assigned.
- 1-phosphatidyl-1D-myo-inositol (1-16:1, 2-18:1) (s_3123) ⇌ 1-phosphatidyl-1D-myo-inositol (1-16:1, 2-18:1) (s_3370) in the cytoplasm. 1-phosphatidyl-1D-myo-inositol (1-16:1, 2-18:1) transport, ER membrane-Golgi membrane, no gene assigned.
- 1-phosphatidyl-1D-myo-inositol (1-18:0, 2-18:1) (s_3124) ⇌ 1-phosphatidyl-1D-myo-inositol (1-18:0, 2-18:1) (s_3372) in the cytoplasm. 1-phosphatidyl-1D-myo-inositol (1-18:0, 2-18:1) transport, ER membrane-Golgi membrane, no gene assigned.
- 1-phosphatidyl-1D-myo-inositol (1-18:1, 2-18:1) (s_3125) ⇌ 1-phosphatidyl-1D-myo-inositol (1-18:1, 2-18:1) (s_3374) in the cytoplasm. 1-phosphatidyl-1D-myo-inositol (1-18:1, 2-18:1) transport, ER membrane-Golgi membrane, no gene assigned.
- phosphatidyl-L-serine (1-16:0, 2-16:1) (s_3109) ⇌ phosphatidyl-L-serine (1-16:0, 2-16:1) (s_3145) in the cytoplasm. phosphatidyl-L-serine (1-16:0, 2-16:1) transport, ER membrane-Golgi membrane, encoded by NEO1 or DNF3.
- phosphatidyl-L-serine (1-16:1, 2-16:1) (s_3110) ⇌ phosphatidyl-L-serine (1-16:1, 2-16:1) (s_3149) in the cytoplasm. phosphatidyl-L-serine (1-16:1, 2-16:1) transport, ER membrane-Golgi membrane, encoded by NEO1 or DNF3.
- phosphatidyl-L-serine (1-18:0, 2-16:1) (s_3111) ⇌ phosphatidyl-L-serine (1-18:0, 2-16:1) (s_3151) in the cytoplasm. phosphatidyl-L-serine (1-18:0, 2-16:1) transport, ER membrane-Golgi membrane, encoded by NEO1 or DNF3.
- phosphatidyl-L-serine (1-18:1, 2-16:1) (s_3112) ⇌ phosphatidyl-L-serine (1-18:1, 2-16:1) (s_3153) in the cytoplasm. phosphatidyl-L-serine (1-18:1, 2-16:1) transport, ER membrane-Golgi membrane, encoded by NEO1 or DNF3.
- phosphatidyl-L-serine (1-16:0, 2-18:1) (s_3113) ⇌ phosphatidyl-L-serine (1-16:0, 2-18:1) (s_3155) in the cytoplasm. phosphatidyl-L-serine (1-16:0, 2-18:1) transport, ER membrane-Golgi membrane, encoded by NEO1 or DNF3.
- phosphatidyl-L-serine (1-16:1, 2-18:1) (s_3114) ⇌ phosphatidyl-L-serine (1-16:1, 2-18:1) (s_3157) in the cytoplasm. phosphatidyl-L-serine (1-16:1, 2-18:1) transport, ER membrane-Golgi membrane, encoded by NEO1 or DNF3.
- phosphatidyl-L-serine (1-18:0, 2-18:1) (s_3115) ⇌ phosphatidyl-L-serine (1-18:0, 2-18:1) (s_3159) in the cytoplasm. phosphatidyl-L-serine (1-18:0, 2-18:1) transport, ER membrane-Golgi membrane, encoded by NEO1 or DNF3.
- phosphatidyl-L-serine (1-18:1, 2-18:1) (s_3116) ⇌ phosphatidyl-L-serine (1-18:1, 2-18:1) (s_3161) in the cytoplasm. phosphatidyl-L-serine (1-18:1, 2-18:1) transport, ER membrane-Golgi membrane, encoded by NEO1 or DNF3.

Subsystem: Transport [erm, gm]